miBC2022_Adlercreutzia_agrestimuris_DSM109821-draft (thh32/MiMiC2): NAD salvage pathway I (PNC VI cycle)
Organism: an organism or community that the file does not name
4 reactions and 2 genes.

1. NAD+ phosphohydrolase (rxn00076_c0), EC 3.6.1.23, 3.6.1.9, 3.6.1.19
   H2O + NAD => 2 H+ + AMP + Nicotinamide ribonucleotide  (cytosol)
   Genes: NODE_1_length_816679_cov_539.332728_216313_215471

2. Nicotinate D-ribonucleotide:diphosphate phosphoribosyltransferase (rxn01265_c0), EC 6.3.4.21, 2.4.2.11
   PRPP + Niacin => PPi + Nicotinate ribonucleotide  (cytosol)
   Genes: NODE_2_length_567955_cov_523.335866_449624_451003

3. Deamino-NAD+ nucleotidohydrolase (rxn02154_c0), EC 3.6.1.23, 3.6.1.9, 3.6.1.19
   H2O + Deamido-NAD => 2 H+ + AMP + Nicotinate ribonucleotide  (cytosol)
   Genes: NODE_1_length_816679_cov_539.332728_216313_215471

4. nicotinic acid mononucleotide pyrophosphorylase (rxn08981_c0), EC 6.3.4.21, 2.4.2.11
   H2O + ATP + PRPP + Niacin => H+ + ADP + Phosphate + PPi + Nicotinate ribonucleotide  (cytosol)
   Genes: NODE_2_length_567955_cov_523.335866_449624_451003

Genes: NODE_1_length_816679_cov_539.332728_216313_215471, NODE_2_length_567955_cov_523.335866_449624_451003